Carnitine shuttle (endoplasmic reticular) in an organism that the file does not name (part 2 of 2)
Subsystem of ecMouseGEM (ecModels, model), a genome-scale metabolic model of an organism that the file does not name. It holds 311 reactions and 7 genes.

- 2.8461e-06 prot_P97742 + pmet_MA-R02915_REV => CoA + hexacosanoylcarnitine in the cytosol. (reversible) (No1), encoded by Cpt1a.
- 2.8461e-06 prot_Q924X2 + pmet_MA-R02915_REV => CoA + hexacosanoylcarnitine in the cytosol. (reversible) (No2), encoded by Cpt1b.
- 2.8461e-06 prot_Q8BGD5 + pmet_MA-R02915_REV => CoA + hexacosanoylcarnitine in the cytosol. (reversible) (No3), encoded by Cpt1c.
- hexacosenoylcarnitine [endoplasmic reticulum] + L-carnitine [cytosol] => hexacosenoylcarnitine [cytosol] + L-carnitine [endoplasmic reticulum]. MA-R02919, encoded by Slc22a5.
- hexacosenoylcarnitine [cytosol] + L-carnitine [endoplasmic reticulum] => hexacosenoylcarnitine [endoplasmic reticulum] + L-carnitine [cytosol]. (reversible), encoded by Slc22a5.
- CoA [endoplasmic reticulum] + hexacosenoylcarnitine [endoplasmic reticulum] + 2.8461e-06 prot_P47934 [cytosol] => hexacosenoyl-CoA [endoplasmic reticulum] + L-carnitine [endoplasmic reticulum]. (No1), encoded by Crat.
- hexacosenoyl-CoA [endoplasmic reticulum] + L-carnitine [endoplasmic reticulum] + 2.8461e-06 prot_P47934 [cytosol] => CoA [endoplasmic reticulum] + hexacosenoylcarnitine [endoplasmic reticulum]. (reversible) (No1), encoded by Crat.
- (9E)-tetradecenoyl-CoA [endoplasmic reticulum] + L-carnitine [endoplasmic reticulum] + 2.8461e-06 prot_P47934 [cytosol] => CoA [endoplasmic reticulum] + tetradecenoylcarnitine(5) [endoplasmic reticulum]. (No1), encoded by Crat.
- CoA [endoplasmic reticulum] + tetradecenoylcarnitine(5) [endoplasmic reticulum] + 2.8461e-06 prot_P47934 [cytosol] => (9E)-tetradecenoyl-CoA [endoplasmic reticulum] + L-carnitine [endoplasmic reticulum]. (reversible) (No1), encoded by Crat.
- (7Z)-tetradecenoyl-CoA [endoplasmic reticulum] + L-carnitine [endoplasmic reticulum] + 2.8461e-06 prot_P47934 [cytosol] => CoA [endoplasmic reticulum] + tetradecenoylcarnitine(7) [endoplasmic reticulum]. (No1), encoded by Crat.
- CoA [endoplasmic reticulum] + tetradecenoylcarnitine(7) [endoplasmic reticulum] + 2.8461e-06 prot_P47934 [cytosol] => (7Z)-tetradecenoyl-CoA [endoplasmic reticulum] + L-carnitine [endoplasmic reticulum]. (reversible) (No1), encoded by Crat.
- 5-tetradecenoyl-CoA [endoplasmic reticulum] + L-carnitine [endoplasmic reticulum] + 2.8461e-06 prot_P47934 [cytosol] => CoA [endoplasmic reticulum] + tetradecenoylcarnitine(9) [endoplasmic reticulum]. (No1), encoded by Crat.
- CoA [endoplasmic reticulum] + tetradecenoylcarnitine(9) [endoplasmic reticulum] + 2.8461e-06 prot_P47934 [cytosol] => 5-tetradecenoyl-CoA [endoplasmic reticulum] + L-carnitine [endoplasmic reticulum]. (reversible) (No1), encoded by Crat.
- (13Z)-octadecenoyl-CoA [endoplasmic reticulum] + L-carnitine [endoplasmic reticulum] + 2.8461e-06 prot_P47934 [cytosol] => CoA [endoplasmic reticulum] + octadecenoylcarnitine(5) [endoplasmic reticulum]. (No1), encoded by Crat.
- CoA [endoplasmic reticulum] + octadecenoylcarnitine(5) [endoplasmic reticulum] + 2.8461e-06 prot_P47934 [cytosol] => (13Z)-octadecenoyl-CoA [endoplasmic reticulum] + L-carnitine [endoplasmic reticulum]. (reversible) (No1), encoded by Crat.
- (7Z)-octadecenoyl-CoA [endoplasmic reticulum] + L-carnitine [endoplasmic reticulum] + 2.8461e-06 prot_P47934 [cytosol] => CoA [endoplasmic reticulum] + octadecenoylcarnitine(11) [endoplasmic reticulum]. (No1), encoded by Crat.
- CoA [endoplasmic reticulum] + octadecenoylcarnitine(11) [endoplasmic reticulum] + 2.8461e-06 prot_P47934 [cytosol] => (7Z)-octadecenoyl-CoA [endoplasmic reticulum] + L-carnitine [endoplasmic reticulum]. (reversible) (No1), encoded by Crat.
- 9-eicosenoyl-CoA [endoplasmic reticulum] + L-carnitine [endoplasmic reticulum] + 2.8461e-06 prot_P47934 [cytosol] => CoA [endoplasmic reticulum] + eicosenoylcarnitine(11) [endoplasmic reticulum]. (No1), encoded by Crat.
- CoA [endoplasmic reticulum] + eicosenoylcarnitine(11) [endoplasmic reticulum] + 2.8461e-06 prot_P47934 [cytosol] => 9-eicosenoyl-CoA [endoplasmic reticulum] + L-carnitine [endoplasmic reticulum]. (reversible) (No1), encoded by Crat.
- (13Z)-eicosenoyl-CoA [endoplasmic reticulum] + L-carnitine [endoplasmic reticulum] + 2.8461e-06 prot_P47934 [cytosol] => CoA [endoplasmic reticulum] + eicosenoylcarnitine(7) [endoplasmic reticulum]. (No1), encoded by Crat.
- CoA [endoplasmic reticulum] + eicosenoylcarnitine(7) [endoplasmic reticulum] + 2.8461e-06 prot_P47934 [cytosol] => (13Z)-eicosenoyl-CoA [endoplasmic reticulum] + L-carnitine [endoplasmic reticulum]. (reversible) (No1), encoded by Crat.
- (8Z,11Z)-eicosadienoyl-CoA [endoplasmic reticulum] + L-carnitine [endoplasmic reticulum] + 2.8461e-06 prot_P47934 [cytosol] => (8Z,11Z)-eicosadienoylcarnitine [endoplasmic reticulum] + CoA [endoplasmic reticulum]. (No1), encoded by Crat.
- (8Z,11Z)-eicosadienoylcarnitine [endoplasmic reticulum] + CoA [endoplasmic reticulum] + 2.8461e-06 prot_P47934 [cytosol] => (8Z,11Z)-eicosadienoyl-CoA [endoplasmic reticulum] + L-carnitine [endoplasmic reticulum]. (reversible) (No1), encoded by Crat.
- (5Z,8Z,11Z)-eicosatrienoyl-CoA [endoplasmic reticulum] + L-carnitine [endoplasmic reticulum] + 2.8461e-06 prot_P47934 [cytosol] => (5Z,8Z,11Z)-eicosatrienoylcarnitine [endoplasmic reticulum] + CoA [endoplasmic reticulum]. (No1), encoded by Crat.
- (5Z,8Z,11Z)-eicosatrienoylcarnitine [endoplasmic reticulum] + CoA [endoplasmic reticulum] + 2.8461e-06 prot_P47934 [cytosol] => (5Z,8Z,11Z)-eicosatrienoyl-CoA [endoplasmic reticulum] + L-carnitine [endoplasmic reticulum]. (reversible) (No1), encoded by Crat.
- (13Z)-docosenoyl-CoA [endoplasmic reticulum] + L-carnitine [endoplasmic reticulum] + 2.8461e-06 prot_P47934 [cytosol] => CoA [endoplasmic reticulum] + docosenoylcarnitine [endoplasmic reticulum]. (No1), encoded by Crat.
- CoA [endoplasmic reticulum] + docosenoylcarnitine [endoplasmic reticulum] + 2.8461e-06 prot_P47934 [cytosol] => (13Z)-docosenoyl-CoA [endoplasmic reticulum] + L-carnitine [endoplasmic reticulum]. (reversible) (No1), encoded by Crat.
- (11Z)-docosenoyl-CoA [endoplasmic reticulum] + L-carnitine [endoplasmic reticulum] + 2.8461e-06 prot_P47934 [cytosol] => CoA [endoplasmic reticulum] + docosenoylcarnitine(11) [endoplasmic reticulum]. (No1), encoded by Crat.
- CoA [endoplasmic reticulum] + docosenoylcarnitine(11) [endoplasmic reticulum] + 2.8461e-06 prot_P47934 [cytosol] => (11Z)-docosenoyl-CoA [endoplasmic reticulum] + L-carnitine [endoplasmic reticulum]. (reversible) (No1), encoded by Crat.
- (6Z,9Z,12Z,15Z)-octadecatetraenoyl-CoA [endoplasmic reticulum] + L-carnitine [endoplasmic reticulum] + 2.8461e-06 prot_P47934 [cytosol] => (6Z,9Z,12Z,15Z)-octadecatetraenoylcarnitine [endoplasmic reticulum] + CoA [endoplasmic reticulum]. (No1), encoded by Crat.
- (6Z,9Z,12Z,15Z)-octadecatetraenoylcarnitine [endoplasmic reticulum] + CoA [endoplasmic reticulum] + 2.8461e-06 prot_P47934 [cytosol] => (6Z,9Z,12Z,15Z)-octadecatetraenoyl-CoA [endoplasmic reticulum] + L-carnitine [endoplasmic reticulum]. (reversible) (No1), encoded by Crat.
- (8Z,11Z,14Z,17Z)-eicosatetraenoyl-CoA [endoplasmic reticulum] + L-carnitine [endoplasmic reticulum] + 2.8461e-06 prot_P47934 [cytosol] => (8Z,11Z,14Z,17Z)-eicosatetraenoylcarnitine [endoplasmic reticulum] + CoA [endoplasmic reticulum]. (No1), encoded by Crat.
- (8Z,11Z,14Z,17Z)-eicosatetraenoylcarnitine [endoplasmic reticulum] + CoA [endoplasmic reticulum] + 2.8461e-06 prot_P47934 [cytosol] => (8Z,11Z,14Z,17Z)-eicosatetraenoyl-CoA [endoplasmic reticulum] + L-carnitine [endoplasmic reticulum]. (reversible) (No1), encoded by Crat.
- (5Z,8Z,11Z,14Z,17Z)-eicosapentaenoyl-CoA [endoplasmic reticulum] + L-carnitine [endoplasmic reticulum] + 2.8461e-06 prot_P47934 [cytosol] => (5Z,8Z,11Z,14Z,17Z)-eicosapentaenoylcarnitine [endoplasmic reticulum] + CoA [endoplasmic reticulum]. (No1), encoded by Crat.
- (5Z,8Z,11Z,14Z,17Z)-eicosapentaenoylcarnitine [endoplasmic reticulum] + CoA [endoplasmic reticulum] + 2.8461e-06 prot_P47934 [cytosol] => (5Z,8Z,11Z,14Z,17Z)-eicosapentaenoyl-CoA [endoplasmic reticulum] + L-carnitine [endoplasmic reticulum]. (reversible) (No1), encoded by Crat.
- (7Z,10Z,13Z,16Z,19Z)-docosapentaenoyl-CoA [endoplasmic reticulum] + L-carnitine [endoplasmic reticulum] + 2.8461e-06 prot_P47934 [cytosol] => (7Z,10Z,13Z,16Z,19Z)-docosapentaenoylcarnitine [endoplasmic reticulum] + CoA [endoplasmic reticulum]. (No1), encoded by Crat.
- (7Z,10Z,13Z,16Z,19Z)-docosapentaenoylcarnitine [endoplasmic reticulum] + CoA [endoplasmic reticulum] + 2.8461e-06 prot_P47934 [cytosol] => (7Z,10Z,13Z,16Z,19Z)-docosapentaenoyl-CoA [endoplasmic reticulum] + L-carnitine [endoplasmic reticulum]. (reversible) (No1), encoded by Crat.
- (4Z,7Z,10Z,13Z,16Z,19Z)-docosahexaenoyl-CoA [endoplasmic reticulum] + L-carnitine [endoplasmic reticulum] + 2.8461e-06 prot_P47934 [cytosol] => CoA [endoplasmic reticulum] + docosahexaenoylcarnitine [endoplasmic reticulum]. (No1), encoded by Crat.
- CoA [endoplasmic reticulum] + docosahexaenoylcarnitine [endoplasmic reticulum] + 2.8461e-06 prot_P47934 [cytosol] => (4Z,7Z,10Z,13Z,16Z,19Z)-docosahexaenoyl-CoA [endoplasmic reticulum] + L-carnitine [endoplasmic reticulum]. (reversible) (No1), encoded by Crat.
- (11Z,14Z,17Z)-eicosatrienoyl-CoA [endoplasmic reticulum] + L-carnitine [endoplasmic reticulum] + 2.8461e-06 prot_P47934 [cytosol] => (11Z,14Z,17Z)-eicosatrienoylcarnitine [endoplasmic reticulum] + CoA [endoplasmic reticulum]. (No1), encoded by Crat.
- (11Z,14Z,17Z)-eicosatrienoylcarnitine [endoplasmic reticulum] + CoA [endoplasmic reticulum] + 2.8461e-06 prot_P47934 [cytosol] => (11Z,14Z,17Z)-eicosatrienoyl-CoA [endoplasmic reticulum] + L-carnitine [endoplasmic reticulum]. (reversible) (No1), encoded by Crat.
- 13,16,19-docosatrienoyl-CoA [endoplasmic reticulum] + L-carnitine [endoplasmic reticulum] + 2.8461e-06 prot_P47934 [cytosol] => 13,16,19-docosatrienoylcarnitine [endoplasmic reticulum] + CoA [endoplasmic reticulum]. (No1), encoded by Crat.
- 13,16,19-docosatrienoylcarnitine [endoplasmic reticulum] + CoA [endoplasmic reticulum] + 2.8461e-06 prot_P47934 [cytosol] => 13,16,19-docosatrienoyl-CoA [endoplasmic reticulum] + L-carnitine [endoplasmic reticulum]. (reversible) (No1), encoded by Crat.
- 10,13,16,19-docosatetraenoyl-CoA [endoplasmic reticulum] + L-carnitine [endoplasmic reticulum] + 2.8461e-06 prot_P47934 [cytosol] => 10,13,16,19-docosatetraenoylcarnitine [endoplasmic reticulum] + CoA [endoplasmic reticulum]. (No1), encoded by Crat.
- 10,13,16,19-docosatetraenoylcarnitine [endoplasmic reticulum] + CoA [endoplasmic reticulum] + 2.8461e-06 prot_P47934 [cytosol] => 10,13,16,19-docosatetraenoyl-CoA [endoplasmic reticulum] + L-carnitine [endoplasmic reticulum]. (reversible) (No1), encoded by Crat.
- 12,15,18,21-tetracosatetraenoyl-CoA [endoplasmic reticulum] + L-carnitine [endoplasmic reticulum] + 2.8461e-06 prot_P47934 [cytosol] => 12,15,18,21-tetracosatetraenoylcarnitine [endoplasmic reticulum] + CoA [endoplasmic reticulum]. (No1), encoded by Crat.
- 12,15,18,21-tetracosatetraenoylcarnitine [endoplasmic reticulum] + CoA [endoplasmic reticulum] + 2.8461e-06 prot_P47934 [cytosol] => 12,15,18,21-tetracosatetraenoyl-CoA [endoplasmic reticulum] + L-carnitine [endoplasmic reticulum]. (reversible) (No1), encoded by Crat.
- (7Z,10Z,13Z,16Z)-docosatetraenoyl-CoA [endoplasmic reticulum] + L-carnitine [endoplasmic reticulum] + 2.8461e-06 prot_P47934 [cytosol] => CoA [endoplasmic reticulum] + ocosatetraenoylcarnitine [endoplasmic reticulum]. (No1), encoded by Crat.
- CoA [endoplasmic reticulum] + ocosatetraenoylcarnitine [endoplasmic reticulum] + 2.8461e-06 prot_P47934 [cytosol] => (7Z,10Z,13Z,16Z)-docosatetraenoyl-CoA [endoplasmic reticulum] + L-carnitine [endoplasmic reticulum]. (reversible) (No1), encoded by Crat.
- (4Z,7Z,10Z,13Z,16Z)-docosapentaenoyl-CoA [endoplasmic reticulum] + L-carnitine [endoplasmic reticulum] + 2.8461e-06 prot_P47934 [cytosol] => (4Z,7Z,10Z,13Z,16Z)-docosapentaenoylcarnitine [endoplasmic reticulum] + CoA [endoplasmic reticulum]. (No1), encoded by Crat.
- (4Z,7Z,10Z,13Z,16Z)-docosapentaenoylcarnitine [endoplasmic reticulum] + CoA [endoplasmic reticulum] + 2.8461e-06 prot_P47934 [cytosol] => (4Z,7Z,10Z,13Z,16Z)-docosapentaenoyl-CoA [endoplasmic reticulum] + L-carnitine [endoplasmic reticulum]. (reversible) (No1), encoded by Crat.
- (11Z,14Z)-eicosadienoyl-CoA [endoplasmic reticulum] + L-carnitine [endoplasmic reticulum] + 2.8461e-06 prot_P47934 [cytosol] => CoA [endoplasmic reticulum] + eicosadienoylcarnitine [endoplasmic reticulum]. (No1), encoded by Crat.
- CoA [endoplasmic reticulum] + eicosadienoylcarnitine [endoplasmic reticulum] + 2.8461e-06 prot_P47934 [cytosol] => (11Z,14Z)-eicosadienoyl-CoA [endoplasmic reticulum] + L-carnitine [endoplasmic reticulum]. (reversible) (No1), encoded by Crat.
- (13Z,16Z)-docosadienoyl-CoA [endoplasmic reticulum] + L-carnitine [endoplasmic reticulum] + 2.8461e-06 prot_P47934 [cytosol] => (13Z,16Z)-docosadienoylcarnitine [endoplasmic reticulum] + CoA [endoplasmic reticulum] + H+ [endoplasmic reticulum]. (No1), encoded by Crat.
- (13Z,16Z)-docosadienoylcarnitine [endoplasmic reticulum] + CoA [endoplasmic reticulum] + H+ [endoplasmic reticulum] + 2.8461e-06 prot_P47934 [cytosol] => (13Z,16Z)-docosadienoyl-CoA [endoplasmic reticulum] + L-carnitine [endoplasmic reticulum]. (reversible) (No1), encoded by Crat.
- 10,13,16-docosatrienoyl-CoA [endoplasmic reticulum] + L-carnitine [endoplasmic reticulum] + 2.8461e-06 prot_P47934 [cytosol] => 10,13,16-docosatrienoylcarnitine [endoplasmic reticulum] + CoA [endoplasmic reticulum]. (No1), encoded by Crat.
- 10,13,16-docosatrienoylcarnitine [endoplasmic reticulum] + CoA [endoplasmic reticulum] + 2.8461e-06 prot_P47934 [cytosol] => 10,13,16-docosatrienoyl-CoA [endoplasmic reticulum] + L-carnitine [endoplasmic reticulum]. (reversible) (No1), encoded by Crat.
- (15Z)-tetracosenoyl-CoA [endoplasmic reticulum] + L-carnitine [endoplasmic reticulum] + 2.8461e-06 prot_P47934 [cytosol] => (15Z)-tetracosenoylcarnitine [endoplasmic reticulum] + CoA [endoplasmic reticulum]. (No1), encoded by Crat.
- (15Z)-tetracosenoylcarnitine [endoplasmic reticulum] + CoA [endoplasmic reticulum] + 2.8461e-06 prot_P47934 [cytosol] => (15Z)-tetracosenoyl-CoA [endoplasmic reticulum] + L-carnitine [endoplasmic reticulum]. (reversible) (No1), encoded by Crat.
- (9Z,12Z,15Z,18Z,21Z)-tetracosapentaenoyl-CoA [endoplasmic reticulum] + L-carnitine [endoplasmic reticulum] + 2.8461e-06 prot_P47934 [cytosol] => (9Z,12Z,15Z,18Z,21Z)-tetracosapentaenoylcarnitine [endoplasmic reticulum] + CoA [endoplasmic reticulum]. (No1), encoded by Crat.
- (9Z,12Z,15Z,18Z,21Z)-tetracosapentaenoylcarnitine [endoplasmic reticulum] + CoA [endoplasmic reticulum] + 2.8461e-06 prot_P47934 [cytosol] => (9Z,12Z,15Z,18Z,21Z)-tetracosapentaenoyl-CoA [endoplasmic reticulum] + L-carnitine [endoplasmic reticulum]. (reversible) (No1), encoded by Crat.
- (9Z,12Z,15Z,18Z)-tetracosatetraenoyl-CoA [endoplasmic reticulum] + L-carnitine [endoplasmic reticulum] + 2.8461e-06 prot_P47934 [cytosol] => (9Z,12Z,15Z,18Z)-tetracosatetraenoylcarnitine [endoplasmic reticulum] + CoA [endoplasmic reticulum]. (No1), encoded by Crat.
- (9Z,12Z,15Z,18Z)-tetracosatetraenoylcarnitine [endoplasmic reticulum] + CoA [endoplasmic reticulum] + 2.8461e-06 prot_P47934 [cytosol] => (9Z,12Z,15Z,18Z)-tetracosatetraenoyl-CoA [endoplasmic reticulum] + L-carnitine [endoplasmic reticulum]. (reversible) (No1), encoded by Crat.
- (6Z,9Z,12Z,15Z,18Z)-tetracosapentaenoyl-CoA [endoplasmic reticulum] + L-carnitine [endoplasmic reticulum] + 2.8461e-06 prot_P47934 [cytosol] => (6Z,9Z,12Z,15Z,18Z)-tetracosapentaenoylcarnitine [endoplasmic reticulum] + CoA [endoplasmic reticulum]. (No1), encoded by Crat.
- (6Z,9Z,12Z,15Z,18Z)-tetracosapentaenoylcarnitine [endoplasmic reticulum] + CoA [endoplasmic reticulum] + 2.8461e-06 prot_P47934 [cytosol] => (6Z,9Z,12Z,15Z,18Z)-tetracosapentaenoyl-CoA [endoplasmic reticulum] + L-carnitine [endoplasmic reticulum]. (reversible) (No1), encoded by Crat.
- (6Z,9Z,12Z,15Z,18Z,21Z)-tetracosahexaenoyl-CoA [endoplasmic reticulum] + L-carnitine [endoplasmic reticulum] + 2.8461e-06 prot_P47934 [cytosol] => (6Z,9Z,12Z,15Z,18Z,21Z)-tetracosahexaenoylcarnitine [endoplasmic reticulum] + CoA [endoplasmic reticulum]. (No1), encoded by Crat.
- (6Z,9Z,12Z,15Z,18Z,21Z)-tetracosahexaenoylcarnitine [endoplasmic reticulum] + CoA [endoplasmic reticulum] + 2.8461e-06 prot_P47934 [cytosol] => (6Z,9Z,12Z,15Z,18Z,21Z)-tetracosahexaenoyl-CoA [endoplasmic reticulum] + L-carnitine [endoplasmic reticulum]. (reversible) (No1), encoded by Crat.
- acetyl-CoA [endoplasmic reticulum] + L-carnitine [endoplasmic reticulum] + 2.8461e-06 prot_P47934 [cytosol] => CoA [endoplasmic reticulum] + O-acetylcarnitine [endoplasmic reticulum]. (reversible) (No1), encoded by Crat.
- CoA [endoplasmic reticulum] + O-acetylcarnitine [endoplasmic reticulum] + 2.8461e-06 prot_P47934 [cytosol] => acetyl-CoA [endoplasmic reticulum] + L-carnitine [endoplasmic reticulum]. (No1), encoded by Crat.
- L-carnitine [endoplasmic reticulum] + malonyl-CoA [endoplasmic reticulum] + 2.8461e-06 prot_P47934 [cytosol] => CoA [endoplasmic reticulum] + malonyl-carnitin [endoplasmic reticulum]. (reversible) (No1), encoded by Crat.
- CoA [endoplasmic reticulum] + malonyl-carnitin [endoplasmic reticulum] + 2.8461e-06 prot_P47934 [cytosol] => L-carnitine [endoplasmic reticulum] + malonyl-CoA [endoplasmic reticulum]. (No1), encoded by Crat.
- L-carnitine [endoplasmic reticulum] + tridecanoyl-CoA [endoplasmic reticulum] + 2.8461e-06 prot_P47934 [cytosol] => CoA [endoplasmic reticulum] + tridecanoylcarnitine [endoplasmic reticulum]. (reversible) (No1), encoded by Crat.
- CoA [endoplasmic reticulum] + tridecanoylcarnitine [endoplasmic reticulum] + 2.8461e-06 prot_P47934 [cytosol] => L-carnitine [endoplasmic reticulum] + tridecanoyl-CoA [endoplasmic reticulum]. (No1), encoded by Crat.
- L-carnitine [endoplasmic reticulum] + myristoyl-CoA [endoplasmic reticulum] + 2.8461e-06 prot_P47934 [cytosol] => CoA [endoplasmic reticulum] + tetradecanoylcarnitine [endoplasmic reticulum]. (reversible) (No1), encoded by Crat.
- CoA [endoplasmic reticulum] + tetradecanoylcarnitine [endoplasmic reticulum] + 2.8461e-06 prot_P47934 [cytosol] => L-carnitine [endoplasmic reticulum] + myristoyl-CoA [endoplasmic reticulum]. (No1), encoded by Crat.
- L-carnitine [endoplasmic reticulum] + pentadecanoyl-CoA [endoplasmic reticulum] + 2.8461e-06 prot_P47934 [cytosol] => CoA [endoplasmic reticulum] + pentadecanoylcarnitine [endoplasmic reticulum]. (reversible) (No1), encoded by Crat.
- CoA [endoplasmic reticulum] + pentadecanoylcarnitine [endoplasmic reticulum] + 2.8461e-06 prot_P47934 [cytosol] => L-carnitine [endoplasmic reticulum] + pentadecanoyl-CoA [endoplasmic reticulum]. (No1), encoded by Crat.
- L-carnitine [endoplasmic reticulum] + palmitoyl-CoA [endoplasmic reticulum] + 2.8461e-06 prot_P47934 [cytosol] => CoA [endoplasmic reticulum] + L-palmitoylcarnitine [endoplasmic reticulum]. (reversible) (No1), encoded by Crat.
- CoA [endoplasmic reticulum] + L-palmitoylcarnitine [endoplasmic reticulum] + 2.8461e-06 prot_P47934 [cytosol] => L-carnitine [endoplasmic reticulum] + palmitoyl-CoA [endoplasmic reticulum]. (No1), encoded by Crat.
- L-carnitine [endoplasmic reticulum] + palmitoleoyl-CoA [endoplasmic reticulum] + 2.8461e-06 prot_P47934 [cytosol] => CoA [endoplasmic reticulum] + palmitoleoyl-carnitine [endoplasmic reticulum]. (reversible) (No1), encoded by Crat.
- CoA [endoplasmic reticulum] + palmitoleoyl-carnitine [endoplasmic reticulum] + 2.8461e-06 prot_P47934 [cytosol] => L-carnitine [endoplasmic reticulum] + palmitoleoyl-CoA [endoplasmic reticulum]. (No1), encoded by Crat.
- L-carnitine [endoplasmic reticulum] + stearoyl-CoA [endoplasmic reticulum] + 2.8461e-06 prot_P47934 [cytosol] => CoA [endoplasmic reticulum] + stearoylcarnitine [endoplasmic reticulum]. (reversible) (No1), encoded by Crat.
- CoA [endoplasmic reticulum] + stearoylcarnitine [endoplasmic reticulum] + 2.8461e-06 prot_P47934 [cytosol] => L-carnitine [endoplasmic reticulum] + stearoyl-CoA [endoplasmic reticulum]. (No1), encoded by Crat.
- cis-vaccenoyl-CoA [endoplasmic reticulum] + L-carnitine [endoplasmic reticulum] + 2.8461e-06 prot_P47934 [cytosol] => CoA [endoplasmic reticulum] + octadecenoylcarnitine(7) [endoplasmic reticulum]. (reversible) (No1), encoded by Crat.
- CoA [endoplasmic reticulum] + octadecenoylcarnitine(7) [endoplasmic reticulum] + 2.8461e-06 prot_P47934 [cytosol] => cis-vaccenoyl-CoA [endoplasmic reticulum] + L-carnitine [endoplasmic reticulum]. (No1), encoded by Crat.
- L-carnitine [endoplasmic reticulum] + oleoyl-CoA [endoplasmic reticulum] + 2.8461e-06 prot_P47934 [cytosol] => CoA [endoplasmic reticulum] + L-oleoylcarnitine [endoplasmic reticulum]. (reversible) (No1), encoded by Crat.
- CoA [endoplasmic reticulum] + L-oleoylcarnitine [endoplasmic reticulum] + 2.8461e-06 prot_P47934 [cytosol] => L-carnitine [endoplasmic reticulum] + oleoyl-CoA [endoplasmic reticulum]. (No1), encoded by Crat.
- L-carnitine [endoplasmic reticulum] + nonadecanoyl-CoA [endoplasmic reticulum] + 2.8461e-06 prot_P47934 [cytosol] => CoA [endoplasmic reticulum] + nonadecanoylcarnitine [endoplasmic reticulum]. (reversible) (No1), encoded by Crat.
- CoA [endoplasmic reticulum] + nonadecanoylcarnitine [endoplasmic reticulum] + 2.8461e-06 prot_P47934 [cytosol] => L-carnitine [endoplasmic reticulum] + nonadecanoyl-CoA [endoplasmic reticulum]. (No1), encoded by Crat.
- heneicosanoyl-CoA [endoplasmic reticulum] + L-carnitine [endoplasmic reticulum] + 2.8461e-06 prot_P47934 [cytosol] => CoA [endoplasmic reticulum] + heneicosanoylcarnitine [endoplasmic reticulum]. (reversible) (No1), encoded by Crat.
- CoA [endoplasmic reticulum] + heneicosanoylcarnitine [endoplasmic reticulum] + 2.8461e-06 prot_P47934 [cytosol] => heneicosanoyl-CoA [endoplasmic reticulum] + L-carnitine [endoplasmic reticulum]. (No1), encoded by Crat.
- docosanoyl-CoA [endoplasmic reticulum] + L-carnitine [endoplasmic reticulum] + 2.8461e-06 prot_P47934 [cytosol] => CoA [endoplasmic reticulum] + docosanoylcarnitine [endoplasmic reticulum]. (reversible) (No1), encoded by Crat.
- CoA [endoplasmic reticulum] + docosanoylcarnitine [endoplasmic reticulum] + 2.8461e-06 prot_P47934 [cytosol] => docosanoyl-CoA [endoplasmic reticulum] + L-carnitine [endoplasmic reticulum]. (No1), encoded by Crat.
- L-carnitine [endoplasmic reticulum] + linolenoyl-CoA [endoplasmic reticulum] + 2.8461e-06 prot_P47934 [cytosol] => CoA [endoplasmic reticulum] + octadecatrienoylcarnitine [endoplasmic reticulum]. (reversible) (No1), encoded by Crat.
- CoA [endoplasmic reticulum] + octadecatrienoylcarnitine [endoplasmic reticulum] + 2.8461e-06 prot_P47934 [cytosol] => L-carnitine [endoplasmic reticulum] + linolenoyl-CoA [endoplasmic reticulum]. (No1), encoded by Crat.
- L-carnitine [endoplasmic reticulum] + linoleoyl-CoA [endoplasmic reticulum] + 2.8461e-06 prot_P47934 [cytosol] => CoA [endoplasmic reticulum] + linoleic-carnitine [endoplasmic reticulum]. (reversible) (No1), encoded by Crat.
- CoA [endoplasmic reticulum] + linoleic-carnitine [endoplasmic reticulum] + 2.8461e-06 prot_P47934 [cytosol] => L-carnitine [endoplasmic reticulum] + linoleoyl-CoA [endoplasmic reticulum]. (No1), encoded by Crat.
- gamma-linolenoyl-CoA [endoplasmic reticulum] + L-carnitine [endoplasmic reticulum] + 2.8461e-06 prot_P47934 [cytosol] => CoA [endoplasmic reticulum] + gamma-linolenoylcarnitine [endoplasmic reticulum]. (reversible) (No1), encoded by Crat.
- CoA [endoplasmic reticulum] + gamma-linolenoylcarnitine [endoplasmic reticulum] + 2.8461e-06 prot_P47934 [cytosol] => gamma-linolenoyl-CoA [endoplasmic reticulum] + L-carnitine [endoplasmic reticulum]. (No1), encoded by Crat.
- dihomo-gamma-linolenoyl-CoA [endoplasmic reticulum] + L-carnitine [endoplasmic reticulum] + 2.8461e-06 prot_P47934 [cytosol] => CoA [endoplasmic reticulum] + eicosatrienoylcarnitine [endoplasmic reticulum]. (reversible) (No1), encoded by Crat.
- CoA [endoplasmic reticulum] + eicosatrienoylcarnitine [endoplasmic reticulum] + 2.8461e-06 prot_P47934 [cytosol] => dihomo-gamma-linolenoyl-CoA [endoplasmic reticulum] + L-carnitine [endoplasmic reticulum]. (No1), encoded by Crat.
- arachidonyl-CoA [endoplasmic reticulum] + L-carnitine [endoplasmic reticulum] + 2.8461e-06 prot_P47934 [cytosol] => arachidonyl-carnitine [endoplasmic reticulum] + CoA [endoplasmic reticulum]. (reversible) (No1), encoded by Crat.
- arachidonyl-carnitine [endoplasmic reticulum] + CoA [endoplasmic reticulum] + 2.8461e-06 prot_P47934 [cytosol] => arachidonyl-CoA [endoplasmic reticulum] + L-carnitine [endoplasmic reticulum]. (No1), encoded by Crat.
- L-carnitine [endoplasmic reticulum] + tricosanoyl-CoA [endoplasmic reticulum] + 2.8461e-06 prot_P47934 [cytosol] => CoA [endoplasmic reticulum] + tricosanoylcarnitine [endoplasmic reticulum]. (reversible) (No1), encoded by Crat.
- CoA [endoplasmic reticulum] + tricosanoylcarnitine [endoplasmic reticulum] + 2.8461e-06 prot_P47934 [cytosol] => L-carnitine [endoplasmic reticulum] + tricosanoyl-CoA [endoplasmic reticulum]. (No1), encoded by Crat.
- L-carnitine [endoplasmic reticulum] + tetracosanoyl-CoA [endoplasmic reticulum] + 2.8461e-06 prot_P47934 [cytosol] => CoA [endoplasmic reticulum] + tetracosanoylcarnitine [endoplasmic reticulum]. (reversible) (No1), encoded by Crat.
- CoA [endoplasmic reticulum] + tetracosanoylcarnitine [endoplasmic reticulum] + 2.8461e-06 prot_P47934 [cytosol] => L-carnitine [endoplasmic reticulum] + tetracosanoyl-CoA [endoplasmic reticulum]. (No1), encoded by Crat.
- hexacosanoyl-CoA [endoplasmic reticulum] + L-carnitine [endoplasmic reticulum] + 2.8461e-06 prot_P47934 [cytosol] => CoA [endoplasmic reticulum] + hexacosanoylcarnitine [endoplasmic reticulum]. (reversible) (No1), encoded by Crat.
- CoA [endoplasmic reticulum] + hexacosanoylcarnitine [endoplasmic reticulum] + 2.8461e-06 prot_P47934 [cytosol] => hexacosanoyl-CoA [endoplasmic reticulum] + L-carnitine [endoplasmic reticulum]. (No1), encoded by Crat.
- L-carnitine + tricosanoyl-CoA => pmet_MA-R02906_REV in the cytosol. (reversible) (arm), encoded by Cpt1a or Cpt1b or Cpt1c.
- 2.8461e-06 prot_P97742 + pmet_MA-R02906_REV => CoA + tricosanoylcarnitine in the cytosol. (reversible) (No1), encoded by Cpt1a.
- CoA + tricosanoylcarnitine => pmet_MA-R02906 in the cytosol. (arm), encoded by Cpt1a or Cpt1b or Cpt1c.
- 2.8461e-06 prot_P97742 + pmet_MA-R02906 => L-carnitine + tricosanoyl-CoA in the cytosol. (No1), encoded by Cpt1a.
- L-carnitine + tetracosanoyl-CoA => pmet_MA-R02909_REV in the cytosol. (reversible) (arm), encoded by Cpt1a or Cpt1b or Cpt1c.
- 2.8461e-06 prot_P97742 + pmet_MA-R02909_REV => CoA + tetracosanoylcarnitine in the cytosol. (reversible) (No1), encoded by Cpt1a.
- CoA + tetracosanoylcarnitine => pmet_MA-R02909 in the cytosol. (arm), encoded by Cpt1a or Cpt1b or Cpt1c.
- 2.8461e-06 prot_P97742 + pmet_MA-R02909 => L-carnitine + tetracosanoyl-CoA in the cytosol. (No1), encoded by Cpt1a.
- hexacosenoyl-CoA + L-carnitine => pmet_MA-R02918_REV in the cytosol. (reversible) (arm), encoded by Cpt1a or Cpt1b or Cpt1c.
- 2.8461e-06 prot_P97742 + pmet_MA-R02918_REV => CoA + hexacosenoylcarnitine in the cytosol. (reversible) (No1), encoded by Cpt1a.
- CoA + hexacosenoylcarnitine => pmet_MA-R02918 in the cytosol. (arm), encoded by Cpt1a or Cpt1b or Cpt1c.
- 2.8461e-06 prot_P97742 + pmet_MA-R02918 => hexacosenoyl-CoA + L-carnitine in the cytosol. (No1), encoded by Cpt1a.
- 2.8461e-06 prot_Q924X2 + pmet_MA-R02918 => hexacosenoyl-CoA + L-carnitine in the cytosol. (No2), encoded by Cpt1b.
- 2.8461e-06 prot_Q8BGD5 + pmet_MA-R02918 => hexacosenoyl-CoA + L-carnitine in the cytosol. (No3), encoded by Cpt1c.
- 2.8461e-06 prot_Q924X2 + pmet_MA-R02918_REV => CoA + hexacosenoylcarnitine in the cytosol. (reversible) (No2), encoded by Cpt1b.
- 2.8461e-06 prot_Q8BGD5 + pmet_MA-R02918_REV => CoA + hexacosenoylcarnitine in the cytosol. (reversible) (No3), encoded by Cpt1c.
- 2.8461e-06 prot_Q924X2 + pmet_MA-R02909 => L-carnitine + tetracosanoyl-CoA in the cytosol. (No2), encoded by Cpt1b.
- 2.8461e-06 prot_Q8BGD5 + pmet_MA-R02909 => L-carnitine + tetracosanoyl-CoA in the cytosol. (No3), encoded by Cpt1c.
- 2.8461e-06 prot_Q924X2 + pmet_MA-R02909_REV => CoA + tetracosanoylcarnitine in the cytosol. (reversible) (No2), encoded by Cpt1b.
- 2.8461e-06 prot_Q8BGD5 + pmet_MA-R02909_REV => CoA + tetracosanoylcarnitine in the cytosol. (reversible) (No3), encoded by Cpt1c.
- 2.8461e-06 prot_Q924X2 + pmet_MA-R02906 => L-carnitine + tricosanoyl-CoA in the cytosol. (No2), encoded by Cpt1b.
- 2.8461e-06 prot_Q8BGD5 + pmet_MA-R02906 => L-carnitine + tricosanoyl-CoA in the cytosol. (No3), encoded by Cpt1c.
- 2.8461e-06 prot_Q924X2 + pmet_MA-R02906_REV => CoA + tricosanoylcarnitine in the cytosol. (reversible) (No2), encoded by Cpt1b.
- 2.8461e-06 prot_Q8BGD5 + pmet_MA-R02906_REV => CoA + tricosanoylcarnitine in the cytosol. (reversible) (No3), encoded by Cpt1c.
- 2.8461e-06 prot_Q924X2 + pmet_MA-R02915 => hexacosanoyl-CoA + L-carnitine in the cytosol. (No2), encoded by Cpt1b.
- 2.8461e-06 prot_Q8BGD5 + pmet_MA-R02915 => hexacosanoyl-CoA + L-carnitine in the cytosol. (No3), encoded by Cpt1c.
- 2.8461e-06 prot_Q924X2 + pmet_MA-R02930_REV => (6Z,9Z,12Z,15Z,18Z,21Z)-tetracosahexaenoyl-CoA + L-carnitine in the cytosol. (reversible) (No2), encoded by Cpt1b.
- 2.8461e-06 prot_Q8BGD5 + pmet_MA-R02930_REV => (6Z,9Z,12Z,15Z,18Z,21Z)-tetracosahexaenoyl-CoA + L-carnitine in the cytosol. (reversible) (No3), encoded by Cpt1c.
- 2.8461e-06 prot_Q924X2 + pmet_MA-R02927_REV => (6Z,9Z,12Z,15Z,18Z)-tetracosapentaenoyl-CoA + L-carnitine in the cytosol. (reversible) (No2), encoded by Cpt1b.
- 2.8461e-06 prot_Q8BGD5 + pmet_MA-R02927_REV => (6Z,9Z,12Z,15Z,18Z)-tetracosapentaenoyl-CoA + L-carnitine in the cytosol. (reversible) (No3), encoded by Cpt1c.
- 2.8461e-06 prot_Q924X2 + pmet_MA-R02924_REV => (9Z,12Z,15Z,18Z)-tetracosatetraenoyl-CoA + L-carnitine in the cytosol. (reversible) (No2), encoded by Cpt1b.
- 2.8461e-06 prot_Q8BGD5 + pmet_MA-R02924_REV => (9Z,12Z,15Z,18Z)-tetracosatetraenoyl-CoA + L-carnitine in the cytosol. (reversible) (No3), encoded by Cpt1c.
- 2.8461e-06 prot_Q924X2 + pmet_MA-R02921_REV => (9Z,12Z,15Z,18Z,21Z)-tetracosapentaenoyl-CoA + L-carnitine in the cytosol. (reversible) (No2), encoded by Cpt1b.
- 2.8461e-06 prot_Q8BGD5 + pmet_MA-R02921_REV => (9Z,12Z,15Z,18Z,21Z)-tetracosapentaenoyl-CoA + L-carnitine in the cytosol. (reversible) (No3), encoded by Cpt1c.
- 2.8461e-06 prot_Q924X2 + pmet_MA-R02912_REV => (15Z)-tetracosenoyl-CoA + L-carnitine in the cytosol. (reversible) (No2), encoded by Cpt1b.
- 2.8461e-06 prot_Q8BGD5 + pmet_MA-R02912_REV => (15Z)-tetracosenoyl-CoA + L-carnitine in the cytosol. (reversible) (No3), encoded by Cpt1c.